Fluorobenzoate degradation - Rhodococcus sp. DK176
KEGG pathway rhde00364
Organism: Rhodococcus sp. DK176
Derived from the reference map by orthology, which does not show that the pathway is active here.
Only part of this genome's gene assignments is listed here.
Class: Metabolism > Xenobiotics biodegradation and metabolism

Reactions:
  Bromoxynil => 3,5-Dibromo-4-hydroxybenzamide. Bromoxynil + H2O <=> 3,5-Dibromo-4-hydroxybenzamide (R07780, EC 4.2.1.84). Catalysed by nitrile hydratase subunit alpha: nthA (PSR88_01735); nitrile hydratase subunit beta: nthB (PSR88_01740).
  2-Fluorobenzoate => 2-Fluorocyclohexadiene-cis,cis-1,2-diol-1-carboxylate. 2-Fluorobenzoate + NADH + H+ + Oxygen <=> 2-Fluorocyclohexadiene-cis,cis-1,2-diol-1-carboxylate + NAD+ (R08100, EC 1.14.12.10). Catalysed by benzoate/toluate 1,2-dioxygenase subunit beta: benB (PSR88_12020).
  2-Fluorobenzoate => 6-Fluorocyclohexadiene-cis,cis-1,2-diol-1-carboxylate. 2-Fluorobenzoate + NADH + H+ + Oxygen <=> 6-Fluorocyclohexadiene-cis,cis-1,2-diol-1-carboxylate + NAD+ (R08101, EC 1.14.12.10). Catalysed by benzoate/toluate 1,2-dioxygenase subunit beta: benB.
  3-Fluorocatechol => 2-Fluoro-cis,cis-muconate. 3-Fluorocatechol + Oxygen <=> 2-Fluoro-cis,cis-muconate (R08114, EC 1.13.11.1). Catalysed by catechol 1,2-dioxygenase: catA (PSR88_11960), catA (PSR88_12670).
  4-Fluorocatechol => 3-Fluoro-cis,cis-muconate. 4-Fluorocatechol + Oxygen <=> 3-Fluoro-cis,cis-muconate (R08115, EC 1.13.11.1). Catalysed by catechol 1,2-dioxygenase: catA.
  3-Fluorobenzoate => 3-Fluorocyclohexadiene-cis,cis-1,2-diol-1-carboxylate. 3-Fluorobenzoate + NADH + Oxygen + H+ <=> 3-Fluorocyclohexadiene-cis,cis-1,2-diol-1-carboxylate + NAD+ (R08108, EC 1.14.12.10). Catalysed by benzoate/toluate 1,2-dioxygenase subunit beta: benB.
  3-Fluorobenzoate => 5-Fluorocyclohexadiene-cis,cis-1,2-diol-1-carboxylate. 3-Fluorobenzoate + NADH + H+ + Oxygen <=> 5-Fluorocyclohexadiene-cis,cis-1,2-diol-1-carboxylate + NAD+ (R08109, EC 1.14.12.10). Catalysed by benzoate/toluate 1,2-dioxygenase subunit beta: benB.
  4-Fluorobenzoate => 4-Fluorocyclohexadiene-cis,cis-1,2-diol-1-carboxylate. 4-Fluorobenzoate + NADH + H+ + Oxygen <=> 4-Fluorocyclohexadiene-cis,cis-1,2-diol-1-carboxylate + NAD+ (R08110, EC 1.14.12.10). Catalysed by benzoate/toluate 1,2-dioxygenase subunit beta: benB.
